One subsystem of filtered-Reactions.tbl (DriesClose/Validation-PaRMMoSaHN), a genome-scale metabolic model of an organism or community that the file does not name: 3 reactions and 1 gene.

1. L-Glutamate:ammonia ligase (ADP-forming), EC 6.3.1.2
   NH3 + ATP + L-Glutamate -> H+ + ADP + Phosphate + L-Glutamine  (cytosol)
   Genes: NOEMGP_00135

2. glutamine synthetase, putative, EC 6.3.1.2
   NH3 + ATP + Undecaprenyl-diphospho-N-acetylmuramoyl-(N-acetylglucosamine)-L-alanyl-D-glutamyl-L-lysyl-D-alanyl-D-alanine -> H+ + ADP + Phosphate + Undecaprenyl-diphospho-N-acetylmuramoyl-(N-acetylglucosamine)-L-alanyl-D-glutaminyl-L-lysyl-D-alanyl-D-alanine  (cytosol)
   Genes: NOEMGP_00135

3. glutamine synthetase, putative, EC 6.3.1.2
   NH3 + ATP + Undecaprenyl-diphospho-N-acetylmuramoyl--N-acetylglucosamine-L-ala-D-glu-meso-2-6-diaminopimeloyl-D-ala-D-ala -> H+ + ADP + Phosphate + Undecaprenyl-diphospho-N-acetylmuramoyl-(N-acetylglucosamine)-L-alanyl-D-glutaminyl-meso-2,6-diaminopimeloyl-D-alanyl-D-alanine  (cytosol)
   Genes: NOEMGP_00135

Subsystem: L-glutamine biosynthesis I